Monobactam biosynthesis - Brucella abortus NCTC 10505
KEGG pathway babc00261
Organism: Brucella abortus NCTC 10505 (Prokaryotes > Bacteria > Alphaproteobacteria > Brucella)
The steps and any description are KEGG's general ones. This genome's genes are matched to them by orthology.
Class: Metabolism > Biosynthesis of other secondary metabolites

Monobactams are beta-lactam antibiotics containing a monocyclic beta-lactam nucleus, which is structurally different from penicillin and cephalosporin core structures with another fused ring. This diagram shows biosynthesis of nocardicin A, a naturally occurring monobactam, via the pentapeptide formed by condensation of L-4-hydroxyphenylglycine (L-pHPG), L-arginine and L-serine. Other naturally occurring monobactams are also shown but the biosynthetic pathway is not yet fully characterized. Sulfazecin and other 3-aminomonobactamic acid derivatives are derived from serine or threonine, and tabtoxinine-beta-lactam is a phytotoxin. Aztreonam, a synthetic monobactam originally isolated as SQ 26,180 from Chromobacterium violaceum, is the first clinically used monobactam.

Reactions
  L-Aspartate => 4-Phospho-L-aspartate. ATP + L-Aspartate <=> ADP + 4-Phospho-L-aspartate (R00480, EC 2.7.2.4). Catalysed by aspartate kinase: DO78_1721.
  Sulfate => Adenylyl sulfate. ATP + Sulfate <=> Diphosphate + Adenylyl sulfate (R00529, EC 2.7.7.4). Catalysed by bifunctional enzyme CysN/CysC: cysC (DO78_120); sulfate adenylyltransferase subunit 2: cysD (DO78_119).
  Pyruvate + L-Aspartate 4-semialdehyde => (2S,4S)-4-Hydroxy-2,3,4,5-tetrahydrodipicolinate. L-Aspartate 4-semialdehyde + Pyruvate <=> (2S,4S)-4-Hydroxy-2,3,4,5-tetrahydrodipicolinate + H2O (R10147, EC 4.3.3.7). Catalysed by 4-hydroxy-tetrahydrodipicolinate synthase: dapA (DO78_574), DO78_2283.
  (2S,4S)-4-Hydroxy-2,3,4,5-tetrahydrodipicolinate => 2,3,4,5-Tetrahydrodipicolinate. 2,3,4,5-Tetrahydrodipicolinate + NAD+ + H2O <=> (2S,4S)-4-Hydroxy-2,3,4,5-tetrahydrodipicolinate + NADH + H+ (R04198, EC 1.17.1.8). Catalysed by 4-hydroxy-tetrahydrodipicolinate reductase: dapB (DO78_2870).
  (2S,4S)-4-Hydroxy-2,3,4,5-tetrahydrodipicolinate => 2,3,4,5-Tetrahydrodipicolinate. 2,3,4,5-Tetrahydrodipicolinate + NADP+ + H2O <=> (2S,4S)-4-Hydroxy-2,3,4,5-tetrahydrodipicolinate + NADPH + H+ (R04199, EC 1.17.1.8). Catalysed by 4-hydroxy-tetrahydrodipicolinate reductase: dapB.

Other genes on the map
  asd (DO78_2709): aspartate-semialdehyde dehydrogenase [K00133; EC 1.2.1.11]
